One subsystem of Clostridium_sp__ASF356_SEED_model (gregmedlock/bagm), a genome-scale metabolic model of Clostridium sp. MD294: 16 reactions and 18 genes.
The model file names no subsystems; reactions are grouped by the subsystem or pathway that their identifiers have in BiGG, VMH, KEGG or MetaCyc, so a group may be only a fragment of its pathway.

1. ITP oxaloacetate carboxy lyase adding ITP phosphoenolpyruvate forming, EC 4.1.1.32
   Oxaloacetate + ITP ⇌ CO2 + Phosphoenolpyruvate + IDP  (cytosol_0)
   Genes: fig|97138.36.peg.735

2. ATP pyruvate 2 O phosphotransferase, EC 2.7.1.40
   ATP + Pyruvate ⇌ ADP + Phosphoenolpyruvate + H+  (cytosol_0)
   Genes: fig|97138.36.peg.1024

3. 2 phospho D glycerate hydro lyase phosphoenolpyruvate forming, EC 4.2.1.11
   2-Phospho-D-glycerate ⇌ H2O + Phosphoenolpyruvate  (cytosol_0)
   Genes: fig|97138.36.peg.2676

4. Salicin 6-phosphate glucohydrolase, EC 3.2.1.86
   H2O + Salicin-6P → beta-D-Glucose 6-phosphate + Saligenin  (cytosol_0)
   Genes: (fig|97138.36.peg.799 or fig|97138.36.peg.931) or (fig|97138.36.peg.931 or fig|97138.36.peg.799)

5. beta-D-Glucose 6-phosphate ketol-isomerase, EC 5.3.1.9
   beta-D-Glucose 6-phosphate ⇌ D-fructose-6-phosphate  (cytosol_0)
   Genes: fig|97138.36.peg.331

6. alpha-D-Glucose 6-phosphate ketol-isomerase, EC 5.1.3.15, 5.3.1.9
   D-glucose-6-phosphate ⇌ beta-D-Glucose 6-phosphate  (cytosol_0)
   Genes: fig|97138.36.peg.331

7. D-Glyceraldehyde-3-phosphate:NAD+ oxidoreductase(phosphorylating), EC 1.2.1.12, 1.2.1.59
   NAD + Phosphate + Glyceraldehyde3-phosphate ⇌ NADH + H+ + 1,3-Bisphospho-D-glycerate  (cytosol_0)
   Genes: fig|97138.36.peg.1265

8. ATP:3-phospho-D-glycerate 1-phosphotransferase, EC 2.7.2.3
   ATP + 3-Phosphoglycerate ⇌ ADP + 1,3-Bisphospho-D-glycerate  (cytosol_0)
   Genes: fig|97138.36.peg.2684

9. GTP oxaloacetate carboxy lyase adding GTPphosphoenolpyruvate forming, EC 4.1.1.32
   Oxaloacetate + GTP → CO2 + GDP + Phosphoenolpyruvate  (cytosol_0)
   Genes: fig|97138.36.peg.735

10. (S)-Lactate:NAD+ oxidoreductase, EC 1.1.1.27
   NAD + L-Lactate ⇌ NADH + Pyruvate + H+  (cytosol_0)
   Genes: fig|97138.36.peg.1822 or fig|97138.36.peg.1822

11. pyruvate thiamin diphosphate acetaldehydetransferase decarboxylating, EC 1.2.4.1, 2.2.1.6, 4.1.1.1
   Pyruvate + TPP + H+ → CO2 + 2-Hydroxyethyl-ThPP  (cytosol_0)
   Genes: (fig|97138.36.peg.1478 or fig|97138.36.peg.1465) and (fig|97138.36.peg.1466 or fig|97138.36.peg.1479)

12. D glyceraldehyde 3 phosphate aldose ketose isomerase, EC 5.3.1.1
   Glyceraldehyde3-phosphate ⇌ Glycerone-phosphate  (cytosol_0)
   Genes: fig|97138.36.peg.2680

13. Arbutin 6-phosphate glucohydrolase, EC 3.2.1.86
   H2O + Arbutin-6P → Quinol + beta-D-Glucose 6-phosphate  (cytosol_0)
   Genes: (fig|97138.36.peg.931 or fig|97138.36.peg.799) or (fig|97138.36.peg.931 or fig|97138.36.peg.799)

14. 2-Phospho-D-glycerate 2,3-phosphomutase, EC 5.4.2.1, 5.4.2.11, 5.4.2.12
   2-Phospho-D-glycerate ⇌ 3-Phosphoglycerate  (cytosol_0)
   Genes: fig|97138.36.peg.2679

15. Ethanol:NAD+ oxidoreductase, EC 1.1.1.1, 1.1.1.71
   NAD + Ethanol ⇌ NADH + H+ + Acetaldehyde  (cytosol_0)
   Genes: (fig|97138.36.peg.698 or fig|97138.36.peg.1975) or (fig|97138.36.peg.698 or fig|97138.36.peg.1975)

16. D glucose 1 epimerase, EC 5.1.3.3
   D-Glucose ⇌ beta-D-Glucose  (cytosol_0)
   Genes: fig|97138.36.peg.1268

Subsystem: Glycolysis / Gluconeogenesis